Amino Acid Metabolism in Neglecta timonensis SN17
Subsystem of EMBL GEMs Neglecta timonensis SN17, a genome-scale metabolic model of Neglecta timonensis SN17. It holds 12 reactions and 10 genes.
The model file names no subsystems; reactions are grouped by the subsystem or pathway that their identifiers have in BiGG, VMH, KEGG or MetaCyc, so a group may be only a fragment of its pathway.

- Acetyl-CoA + H2O + Pyruvate → CoA + H+ + Citramalate in the cytosol. Citramalate synthase, encoded by cimA [WP_066866223_1].
- Citramalate ⇌ H2O + Citraconate in the cytosol. Citramalate dehydratase, no gene assigned.
- H2O + Citraconate ⇌ D-erythro-3-Methylmalate in the cytosol. 3-methylmalate hydratase (EC 4.2.1.35), no gene assigned.
- NAD+ + D-erythro-3-Methylmalate → H+ + NADH + 2-methyl-3-oxosuccinate in the cytosol. 3-methylmalate dehydrogenase (EC 1.1.1), encoded by leuB [WP_066864546_1].
- H+ + 2-methyl-3-oxosuccinate → 2-Oxobutanoate + CO2 in the cytosol. 2-methyl-3-oxosuccinate decarboxylation (EC 4.1.1.3), spontaneous (no gene).
- L-Aspartate 4-semialdehyde + H+ + NADPH + Putrescine → H2O + NADP+ + Carboxyspermidine in the cytosol. Carboxyspermidine dehydrogenase (EC 1.5.1.43), encoded by BN3911_RS12185 [WP_066866066_1].
- H+ + Carboxyspermidine → CO2 + Spermidine in the cytosol. Carboxynorspermidine decarboxylase (EC 4.1.1.96), encoded by nspC [WP_066866064_1].
- LL-2,6-Diaminoheptanedioate + 2-Oxoglutarate → L-Glutamate + H+ + H2O + 2,3,4,5-Tetrahydrodipicolinate in the cytosol. LL-diaminopimelate aminotransferase (EC 2.6.1.83), encoded by BN3911_RS06930 [WP_066863217_1].
- N2-Acetyl-L-ornithine + L-Glutamate ⇌ N-Acetyl-L-glutamate + Ornithine in the cytosol. Ornithine transacetylase (EC 2.3.1.35), encoded by argJ [WP_066867079_1] or BN3911_RS15410 [WP_066867168_1].
- ATP + CoA + 4-Hydroxyphenylacetate → AMP + Diphosphate + 4 Hydroxyphenylacetyl CoA C29H42N7O18P3S in the cytosol. Phenylacetate-CoA ligase (hydroxyphenylacetate) (EC 6.2.1.-), encoded by BN3911_RS05760 [WP_066862621_1].
- ATP + CoA + Indole 3 acetate → AMP + Diphosphate + S-2-(indol-3-yl)acetyl-CoA in the cytosol. Phenylacetate-CoA ligase (indoleacetate), encoded by BN3911_RS05760 [WP_066862621_1].
- Glyceraldehyde 3-phosphate + L-Glutamine + Alpha-D-Ribose 5-phosphate → L-Glutamate + H+ + 3 H2O + Phosphate + Pyridoxal 5'-phosphate in the cytosol. Pyridoxal-5-phosphate synthase, encoded by pdxS [WP_066866708_1] and pdxT [WP_066866710_1].

Genes: leuB, cimA, nspC, BN3911_RS12185, BN3911_RS06930, argJ, BN3911_RS15410, BN3911_RS05760, pdxS, pdxT